One subsystem of BiGGr 562_58215, a genome-scale metabolic model of Escherichia coli (genome 562.58215): 4 reactions and 6 genes.
The model file names no subsystems; reactions are grouped by the subsystem or pathway that their identifiers have in BiGG, VMH, KEGG or MetaCyc, so a group may be only a fragment of its pathway.

- L-glutamine + H2O -> L-glutamate(1-) + ammonium in the periplasm. glutaminase (EC 1.4.1.13, 1.4.7.1, 3.5.1.2), encoded by MILNIBAC_03581. Rhea 15889.
- L-glutamate(1-) + hydron -> gamma-aminobutyric acid + CO2 in the cytosol. Glutamate Decarboxylase (EC 4.1.1.15), encoded by MILNIBAC_03029 or MILNIBAC_00623. Rhea 17785.
- 2-oxoglutarate(2-) + L-glutamine + hydron + NADPH(4-) -> 2 L-glutamate(1-) + NADP(3-) in the cytosol. glutamate synthase (NADPH) (EC 1.4.1.13), encoded by MILNIBAC_03319 and MILNIBAC_03320. Rhea 15501.
- ATP(4-) + L-glutamate(1-) + ammonium -> ADP(3-) + L-glutamine + hydron + phosphate in the cytosol. glutamine synthetase (EC 6.3.1.2), encoded by MILNIBAC_02653. Rhea 16169.

Subsystem: Glutamate metabolism